One subsystem of Renz2020 - GEM of Human alveolar macrophage with SARS-CoV-2 (MSBIDynamics/HMPV-Host-VBOF), a genome-scale metabolic model of an organism or community that the file does not name: 11 reactions.
The model file names no subsystems; reactions are grouped by the subsystem or pathway that their identifiers have in BiGG, VMH, KEGG or MetaCyc, so a group may be only a fragment of its pathway.

- H2O + Se-Adenosylselenohomocysteine => Adenosine + Selenohomocysteine in the cytoplasm. Se-Adenosylselenohomocysteine hydrolase (EC 3.3.1.1), no gene assigned.
- Se-Adenosylselenohomocysteine [cytoplasm] <=> Se-Adenosylselenohomocysteine [nucleus]. Se-adenosyl-seleno-L-homocysteine nuclear transport, no gene assigned.
- ATP + H+ + Selenate => Adenylylselenate + Diphosphate in the cytoplasm. Selenate adenylyltransferase (EC 2.7.7.4), no gene assigned.
- Adenylylselenate + ATP => 3'-Phosphoadenylylselenate + ADP + H+ in the cytoplasm. Adenylyl-selenate kinase (EC 2.7.1.25), no gene assigned.
- H2O + Selenocystathionine => 2-Oxobutanoate + Ammonium + Selenocysteine in the cytoplasm. Selanocystathionine g-lyase (EC 4.4.1.1), no gene assigned.
- Dithiothreitol + Selenocysteine => ala-L + Oxidized dithiothreitol + H+ + Selenide in the cytoplasm. Selenocysteine lyase, no gene assigned.
- ATP + H2O + Selenide => AMP + Phosphate + Selenophosphate in the cytoplasm. Selenophosphate synthase (EC 2.7.9.3), no gene assigned.
- Pyridoxine 5'-phosphate + Selenocysteine => ala-L + H+ + Pyridoxal 5'-phosphate + Selenide in the cytoplasm. Selenocysteine lyase, no gene assigned.
- ATP + H2O + Selenomethionine => Phosphate + Diphosphate + Se-Adenosylselenomethionine in the cytoplasm. Selenomethionine adenosyltransferase (EC 2.5.1.6), no gene assigned.
- Se-Adenosylselenomethionine [cytoplasm] <=> Se-Adenosylselenomethionine [nucleus]. Se-adenosyl-seleno-L-methionine nuclear transport, no gene assigned.
- DNA + Se-Adenosylselenomethionine => DNA 5-methylcytosine + H+ + Se-Adenosylselenohomocysteine in the nucleus. DNA (cytosine-5-)-methyltransferase, nucleus, no gene assigned.

Subsystem: Selenoamino acid metabolism